L-tyrosine degradation V (Stickland reaction) in an organism or community that the file does not name
Subsystem of GCA_900447045.1 (dienerlab/2026_strain_course), a genome-scale metabolic model of an organism or community that the file does not name. It holds 15 reactions and 5 genes.

1. methionine aminotransferase (rxn11208_c0), EC 2.6.1.1, 2.6.1.57, 2.6.1.5, 2.6.1.27
   L-Tyrosine + 4-methylthio 2-oxobutyrate <=> L-Methionine + p-hydroxyphenylpyruvate  (cytosol)
   Genes: UAWH01000005_1_579 or UAWH01000014_1_424 or UAWH01000014_1_426 or UAWH01000014_1_594

2. 2-keto-4-methylthiobutyrate transamination (rxn05108_c0), EC 2.6.1.1, 2.6.1.57, 2.6.1.27
   L-Glutamate + 4-methylthio 2-oxobutyrate <=> 2-Oxoglutarate + L-Methionine  (cytosol)
   Genes: UAWH01000005_1_579 or UAWH01000014_1_424 or UAWH01000014_1_426 or UAWH01000014_1_594

3. L-Aspartate:2-oxoglutarate aminotransferase (rxn00260_c0), EC 2.6.1.1, 2.6.1.57, 2.6.1.27
   2-Oxoglutarate + L-Aspartate <=> L-Glutamate + Oxaloacetate  (cytosol)
   Genes: UAWH01000005_1_579 or UAWH01000014_1_424 or UAWH01000014_1_426 or UAWH01000014_1_594

4. L-Tryptophan:2-oxoglutarate aminotransferase (rxn00483_c0), EC 2.6.1.1, 2.6.1.57, 2.6.1.27
   2-Oxoglutarate + L-Tryptophan <=> L-Glutamate + Indolepyruvate  (cytosol)
   Genes: UAWH01000005_1_579 or UAWH01000014_1_424 or UAWH01000014_1_426 or UAWH01000014_1_594

5. L-Phenylalanine:2-oxoglutarate aminotransferase (rxn00493_c0), EC 2.6.1.1, 2.6.1.57, 2.6.1.27
   2-Oxoglutarate + L-Phenylalanine <=> L-Glutamate + Phenylpyruvate  (cytosol)
   Genes: UAWH01000005_1_579 or UAWH01000014_1_424 or UAWH01000014_1_426 or UAWH01000014_1_594

6. L-Tyrosine:2-oxoglutarate aminotransferase (rxn00527_c0), EC 2.6.1.1, 2.6.1.57, 2.6.1.27
   2-Oxoglutarate + L-Tyrosine <=> L-Glutamate + p-hydroxyphenylpyruvate  (cytosol)
   Genes: UAWH01000005_1_579 or UAWH01000014_1_424 or UAWH01000014_1_426 or UAWH01000014_1_594

7. L-Cysteine:2-oxoglutarate aminotransferase (rxn00647_c0), EC 2.6.1.1, 2.6.1.57, 2.6.1.27
   2-Oxoglutarate + L-Cysteine <=> L-Glutamate + Mercaptopyruvate  (cytosol)
   Genes: UAWH01000005_1_579 or UAWH01000014_1_424 or UAWH01000014_1_426 or UAWH01000014_1_594

8. L-Cysteate:2-oxoglutarate aminotransferase (rxn01757_c0), EC 2.6.1.1, 2.6.1.57, 2.6.1.27
   2-Oxoglutarate + L-Cysteate <=> L-Glutamate + 3-Sulfopyruvate  (cytosol)
   Genes: UAWH01000005_1_579 or UAWH01000014_1_424 or UAWH01000014_1_426 or UAWH01000014_1_594

9. 3-Sulfino-L-alanine:2-oxoglutarate aminotransferase (rxn01906_c0), EC 2.6.1.1, 2.6.1.57, 2.6.1.27
   2-Oxoglutarate + 3-Sulfinoalanine <=> L-Glutamate + 3-Sulfinopyruvate  (cytosol)
   Genes: UAWH01000005_1_579 or UAWH01000014_1_424 or UAWH01000014_1_426 or UAWH01000014_1_594

10. 5-Hydroxy-L-tryptophan:2-oxoglutarate aminotransferase (rxn01947_c0), EC 2.6.1.1, 2.6.1.57, 2.6.1.27
   2-Oxoglutarate + 5-Hydroxy-L-tryptophan <=> L-Glutamate + 5-Hydroxyindolepyruvate  (cytosol)
   Genes: UAWH01000005_1_579 or UAWH01000014_1_424 or UAWH01000014_1_426 or UAWH01000014_1_594

11. L-erythro-4-Hydroxyglutamate:2-oxoglutarate aminotransferase (rxn15507_c0), EC 2.6.1.1, 2.6.1.57, 2.6.1.27
   2-Oxoglutarate + (2S,4R)-2-amino-4-hydroxypentanedioate <=> L-Glutamate + (2R)-2-hydroxy-4-oxopentanedioate  (cytosol)
   Genes: UAWH01000005_1_579 or UAWH01000014_1_424 or UAWH01000014_1_426 or UAWH01000014_1_594

12. L-arogenate:2-oxoglutarate aminotransferase (rxn01270_c0), EC 2.6.1.1, 2.6.1.57, 2.6.1.27
   Oxaloacetate + Pretyrosine <=> L-Aspartate + Prephenate  (cytosol)
   Genes: UAWH01000005_1_579 or UAWH01000014_1_424 or UAWH01000014_1_426 or UAWH01000014_1_594

13. 3-(aryl)acrylate reductase (rxn40746_c0), EC 1.3.8.15
   ETF-Reduced + (E)-Cinnamate => H+ + ETF-Oxidized + Phenylpropanoate  (cytosol)
   Genes: UAWH01000014_1_135

14. 3-(aryl)acrylate reductase (rxn45361_c0), EC 1.3.8.15
   ETF-Reduced + (2E)-3-(1H-indol-3-yl)prop-2-enoate => H+ + ETF-Oxidized + 3-(1H-indol-3-yl)propanoate  (cytosol)
   Genes: UAWH01000014_1_135

15. 3-(aryl)acrylate reductase (rxn46031_c0), EC 1.3.8.15
   ETF-Reduced + 4-Coumarate => H+ + ETF-Oxidized + Phloretate  (cytosol)
   Genes: UAWH01000014_1_135